One subsystem of 459 (emmaatlls/git_repository_emma), a genome-scale metabolic model of an organism or community that the file does not name: 26 reactions and 35 genes.
The model file names no subsystems; reactions are grouped by the subsystem or pathway that their identifiers have in BiGG, VMH, KEGG or MetaCyc, so a group may be only a fragment of its pathway.

1. L 3 aminoisobutyrate transaminase
   L-Alanine + (S)-Methylmalonate semialdehyde <-> L-3-Amino-isobutanoate + Pyruvate  (cytosol)
   Genes: FOINLA_05379

2. 2-aceto-2-hydroxybutanoate synthase, EC 2.2.1.6
   2-Oxobutanoate + H+ + Pyruvate -> (S)-2-Aceto-2-hydroxybutanoate + CO2  (cytosol)
   Genes: FOINLA_05010 or FOINLA_05125 or FOINLA_07333 or (FOINLA_05009 and FOINLA_05010)

3. Ketol-acid reductoisomerase (2-Acetolactate), EC 1.1.1.86
   (S)-2-Aceto-2-hydroxybutanoate + H+ + NADPH <-> (R)-2,3-Dihydroxy-3-methylpentanoate + NADP+  (cytosol)
   Genes: FOINLA_04942

4. Dihydroxy-acid dehydratase (2,3-dihydroxy-3-methylpentanoate), EC 4.2.1.9
   (R)-2,3-Dihydroxy-3-methylpentanoate -> (S)-3-Methyl-2-oxopentanoate + H2O  (cytosol)
   Genes: FOINLA_01068 or FOINLA_02056 or FOINLA_05428 or FOINLA_05672

5. Valine dehydrogenase
   H2O + L-Isoleucine + NAD+ <-> (S)-3-Methyl-2-oxopentanoate + H+ + NADH + Ammonium  (cytosol)
   Genes: FOINLA_06581

6. Isoleucine transaminase, EC 2.6.1.42
   2-Oxoglutarate + L-Isoleucine <-> (S)-3-Methyl-2-oxopentanoate + L-Glutamate  (cytosol)
   Genes: FOINLA_03613 or FOINLA_05293

7. Leucine transaminase, EC 2.6.1.42, 2.6.1.6, 2.6.1.67
   2-Oxoglutarate + L-Leucine <-> 4-Methyl-2-oxopentanoate + L-Glutamate  (cytosol)
   Genes: FOINLA_05293

8. Leucine transaminase (irreversible), EC 2.6.1.42, 2.6.1.6, 2.6.1.67
   4-Methyl-2-oxopentanoate + L-Glutamate -> 2-Oxoglutarate + L-Leucine  (cytosol)
   Genes: FOINLA_03613

9. Valine transaminase, EC 2.6.1.42, 2.6.1.6
   2-Oxoglutarate + L-Valine <-> 3-Methyl-2-oxobutanoate + L-Glutamate  (cytosol)
   Genes: FOINLA_03613

10. 2-isopropylmalate synthase, EC 2.3.3.13
   3-Methyl-2-oxobutanoate + Acetyl-CoA + H2O -> 3-Carboxy-3-hydroxy-4-methylpentanoate + CoA + H+  (cytosol)
   Genes: FOINLA_03777 or FOINLA_05350

11. 2-isopropylmalate hydratase, EC 4.2.1.33
   2-Isopropylmaleate + H2O <-> 3-Carboxy-3-hydroxy-4-methylpentanoate  (cytosol)
   Genes: FOINLA_02423 or (FOINLA_02396 and FOINLA_02423)

12. Valine dehydrogenase, EC 1.4.1.23, 1.4.1.9
   H2O + NAD+ + L-Valine <-> 3-Methyl-2-oxobutanoate + H+ + NADH + Ammonium  (cytosol)
   Genes: FOINLA_06581

13. Valine-pyruvate aminotransferase, EC 2.6.1.66
   3-Methyl-2-oxobutanoate + L-Alanine <-> Pyruvate + L-Valine  (cytosol)
   Genes: FOINLA_04005 or FOINLA_04909

14. Acetolactate synthase, EC 2.2.1.6
   H+ + 2 Pyruvate -> (S)-2-Acetolactate + CO2  (cytosol)
   Genes: FOINLA_04341 or FOINLA_05010 or FOINLA_05125 or FOINLA_05978 or FOINLA_07333 or (FOINLA_05009 and FOINLA_05010)

15. Ketol-acid reductoisomerase (2,3-dihydroxy-3-methylbutanoate), EC 1.1.1.383, 1.1.1.86
   (R)-2,3-Dihydroxy-3-methylbutanoate + NADP+ <-> (S)-2-Acetolactate + H+ + NADPH  (cytosol)
   Genes: FOINLA_04942

16. L leucine dehydrogenase, EC 1.4.1.9
   H2O + L-Leucine + NAD+ <-> 4-Methyl-2-oxopentanoate + H+ + NADH + Ammonium  (cytosol)
   Genes: FOINLA_06581

17. 3-hydroxyisobutyryl-CoA hydrolase, EC 3.1.2.4
   (S)-3-Hydroxyisobutyryl-CoA + H2O -> 3-Hydroxy-2-methylpropanoate + CoA + H+  (cytosol)
   Genes: FOINLA_02522 or FOINLA_06895

18. Acyl CoA dehydrogenase  isobutyryl CoA, EC 1.3.99.2
   2 Isobutyryl-CoA + O2 -> 2 2-Methylprop-2-enoyl-CoA + 2 H2O  (cytosol)
   Genes: FOINLA_01634 or FOINLA_01661 or FOINLA_05181

19. Dihydroxy-acid dehydratase (2,3-dihydroxy-3-methylbutanoate), EC 4.2.1.9
   (R)-2,3-Dihydroxy-3-methylbutanoate -> 3-Methyl-2-oxobutanoate + H2O  (cytosol)
   Genes: FOINLA_01068 or FOINLA_02056 or FOINLA_05428 or FOINLA_05672

20. 3-isopropylmalate dehydrogenase, EC 1.1.1.85
   3-Carboxy-2-hydroxy-4-methylpentanoate + NAD+ -> 3-Carboxy-4-methyl-2-oxopentanoate + H+ + NADH  (cytosol)
   Genes: FOINLA_00162 or FOINLA_02530

21. 2-Oxo-4-methyl-3-carboxypentanoate decarboxylation, EC 1.1.1.85
   3-Carboxy-4-methyl-2-oxopentanoate + H+ -> 4-Methyl-2-oxopentanoate + CO2  (cytosol)
   Genes: none (spontaneous)

22. 3-isopropylmalate dehydratase, EC 4.2.1.33
   3-Carboxy-2-hydroxy-4-methylpentanoate <-> 2-Isopropylmaleate + H2O  (cytosol)
   Genes: FOINLA_02423 or (FOINLA_02396 and FOINLA_02423)

23. MB2CFO
   FAD + 2-methylbutanoyl-CoA -> Trans-2-Methylbut-2-enoyl-CoA + FADH2 + 4 H+  (cytosol)
   Genes: FOINLA_00963

24. Methylmalonate semialdehyde dehydrogenase, EC 1.2.1.27
   2-Methyl-3-oxopropanoate + CoA + NAD+ -> CO2 + NADH + Propanoyl-CoA  (cytosol)
   Genes: FOINLA_00222 or FOINLA_03316

25. L-threonine deaminase, EC 4.3.1.19
   L-Threonine -> 2-Oxobutanoate + Ammonium  (cytosol)
   Genes: FOINLA_00037 or FOINLA_04341 or FOINLA_04962 or FOINLA_05125 or FOINLA_05818 or FOINLA_06951

26. Isoleucine biosynthesi step i
   2-Oxobutanoate + Hydroxy ethyl Thiamin diphosphate -> (S)-2-Aceto-2-hydroxybutanoate + Thiamine diphosphate  (cytosol)
   Genes: FOINLA_05010 or FOINLA_05125

Genes: FOINLA_05379, FOINLA_02522, FOINLA_06895, FOINLA_05010, FOINLA_05125, FOINLA_07333, FOINLA_05009, FOINLA_04341, FOINLA_05978, FOINLA_01634, FOINLA_01661, FOINLA_05181, FOINLA_01068, FOINLA_02056, FOINLA_05428, FOINLA_05672, FOINLA_06581, FOINLA_03613, FOINLA_05293, FOINLA_00162, FOINLA_02530, FOINLA_02423, FOINLA_02396, FOINLA_03777, FOINLA_05350, FOINLA_04942, FOINLA_00963, FOINLA_00222, FOINLA_03316, FOINLA_00037, FOINLA_04962, FOINLA_05818, FOINLA_06951, FOINLA_04005, FOINLA_04909

Subsystem: Valine, leucine, and isoleucine metabolism